Transport in Rhodotorula toruloides NP11 (part 7 of 17)
Subsystem of Rhodosporidium toruloides-GEM_v1.3.0 (SysBioChalmers/MESBcourse), a genome-scale metabolic model of Rhodotorula toruloides NP11. It holds 2736 reactions and 194 genes.
The model file names no subsystems; reactions are grouped by the subsystem or pathway that their identifiers have in BiGG, VMH, KEGG or MetaCyc, so a group may be only a fragment of its pathway.

reaction | equation | compartment | EC | gene rule | PMID
S-adenosyl-L-homocysteine transport | S-adenosyl-L-homocysteine [cytoplasm] -> S-adenosyl-L-homocysteine [mitochondrion] | several | - | - | -
S-adenosyl-L-homocysteine transport (reversible) | S-adenosyl-L-homocysteine [mitochondrion] -> S-adenosyl-L-homocysteine [cytoplasm] | several | - | - | -
S-adenosyl-L-homocysteine transport, cytoplasm-ER membrane | S-adenosyl-L-homocysteine [cytoplasm] -> S-adenosyl-L-homocysteine [endoplasmic reticulum membrane] | several | - | - | -
phosphatidyl-N-methylethanolamine methyltransferase (1-16:0, 2-18:1), endoplasmic reticulum membrane | 0.0306568 prot_M7WQ32 [cytoplasm] + S-adenosyl-L-methionine [endoplasmic reticulum membrane] + phosphatidyl-N-methylethanolamine (1-16:0, 2-18:1) [endoplasmic reticulum membrane] -> H+ [endoplasmic reticulum membrane] + S-adenosyl-L-homocysteine [endoplasmic reticulum membrane] + phosphatidyl-N,N-dimethylethanolamine (1-16:0, 2-18:1) [endoplasmic reticulum membrane] | several | - | RHTO_03783 | -
phosphatidyl-N,N-dimethylethanolamine methyltransferase (1-16:0, 2-18:1), endoplasmic reticulum membrane | 0.0306568 prot_M7WQ32 [cytoplasm] + S-adenosyl-L-methionine [endoplasmic reticulum membrane] + phosphatidyl-N,N-dimethylethanolamine (1-16:0, 2-18:1) [endoplasmic reticulum membrane] -> H+ [endoplasmic reticulum membrane] + S-adenosyl-L-homocysteine [endoplasmic reticulum membrane] + phosphatidylcholine (1-16:0, 2-18:1) [endoplasmic reticulum membrane] | several | - | RHTO_03783 | -
PC phospholipase B (1-16:0, 2-18:1), endoplasmic reticulum membrane | 0.0259913 prot_M7WP06 [cytoplasm] + H2O [endoplasmic reticulum membrane] + phosphatidylcholine (1-16:0, 2-18:1) [endoplasmic reticulum membrane] -> H+ [endoplasmic reticulum membrane] + oleate [endoplasmic reticulum membrane] + 1-acylglycerophosphocholine (16:0) [endoplasmic reticulum membrane] | several | - | RHTO_01001 | -
phosphatidylcholine (1-16:0, 2-18:1) [endoplasmic reticulum membrane] SLIME rxn | phosphatidylcholine (1-16:0, 2-18:1) [endoplasmic reticulum membrane] -> 0.74407 phosphatidylcholine backbone [cytoplasm] + 0.25642 C16:0 chain [cytoplasm] + 0.28246 C18:1 chain [cytoplasm] | several | - | - | -
phosphatidylethanolamine (1-16:0, 2-18:1) transport, ER membrane-mitochondrial membrane | phosphatidylethanolamine (1-16:0, 2-18:1) [endoplasmic reticulum membrane] -> phosphatidylethanolamine (1-16:0, 2-18:1) [mitochondrial membrane] | several | - | - | -
phosphatidylethanolamine (1-16:0, 2-18:1) transport, ER membrane-vacuolar membrane | phosphatidylethanolamine (1-16:0, 2-18:1) [endoplasmic reticulum membrane] -> phosphatidylethanolamine (1-16:0, 2-18:1) [vacuolar membrane] | several | - | - | -
phosphatidylethanolamine (1-16:0, 2-18:1) transport, ER membrane-vacuolar membrane (reversible) | phosphatidylethanolamine (1-16:0, 2-18:1) [vacuolar membrane] -> phosphatidylethanolamine (1-16:0, 2-18:1) [endoplasmic reticulum membrane] | several | - | - | -
phosphatidylethanolamine (1-16:0, 2-18:1) [endoplasmic reticulum membrane] SLIME rxn | phosphatidylethanolamine (1-16:0, 2-18:1) [endoplasmic reticulum membrane] -> 0.71799 phosphatidylethanolamine backbone [cytoplasm] + 0.25642 C16:0 chain [cytoplasm] + 0.28246 C18:1 chain [cytoplasm] | several | - | - | -
phosphatidyl-L-serine (1-16:0, 2-18:1) transport, ER membrane-mitochondrial membrane (reversible) | phosphatidyl-L-serine (1-16:0, 2-18:1) [mitochondrial membrane] -> phosphatidyl-L-serine (1-16:0, 2-18:1) [endoplasmic reticulum membrane] | several | - | - | -
phosphatidyl-L-serine (1-16:0, 2-18:1) transport, ER membrane-vacuolar membrane | phosphatidyl-L-serine (1-16:0, 2-18:1) [endoplasmic reticulum membrane] -> phosphatidyl-L-serine (1-16:0, 2-18:1) [vacuolar membrane] | several | - | - | -
PS decarboxylase (1-16:0, 2-18:1), vacuolar membrane | 2.02566 prot_M7WLZ2 [cytoplasm] + H+ [vacuolar membrane] + phosphatidyl-L-serine (1-16:0, 2-18:1) [vacuolar membrane] -> carbon dioxide [vacuolar membrane] + phosphatidylethanolamine (1-16:0, 2-18:1) [vacuolar membrane] | several | - | RHTO_01587 | -
phosphatidyl-L-serine (1-16:0, 2-18:1) transport, ER membrane-vacuolar membrane (reversible) | phosphatidyl-L-serine (1-16:0, 2-18:1) [vacuolar membrane] -> phosphatidyl-L-serine (1-16:0, 2-18:1) [endoplasmic reticulum membrane] | several | - | - | -
phosphatidyl-L-serine (1-16:0, 2-18:1) transport, ER membrane-cell envelope | phosphatidyl-L-serine (1-16:0, 2-18:1) [endoplasmic reticulum membrane] -> phosphatidyl-L-serine (1-16:0, 2-18:1) [cell envelope] | several | - | - | -
PS phospholipase B (1-16:0, 2-18:1), cell envelope | 0.0099225 prot_M7X2Q1 [cytoplasm] + H2O [cell envelope] + phosphatidyl-L-serine (1-16:0, 2-18:1) [cell envelope] -> H+ [cell envelope] + oleate [cell envelope] + 1-acylglycerophosphoserine (16:0) [cell envelope] | several | - | RHTO_04785 | -
LPS phospholipase B (16:0), cell envelope | 0.0099225 prot_M7X2Q1 [cytoplasm] + H2O [cell envelope] + 1-acylglycerophosphoserine (16:0) [cell envelope] -> H+ [cell envelope] + palmitate [cell envelope] + sn-glycero-3-phosphoserine [cell envelope] | several | - | RHTO_04785 | -
phosphatidyl-L-serine (1-16:0, 2-18:1) transport, ER membrane-cell envelope (reversible) | phosphatidyl-L-serine (1-16:0, 2-18:1) [cell envelope] -> phosphatidyl-L-serine (1-16:0, 2-18:1) [endoplasmic reticulum membrane] | several | - | - | -
phosphatidyl-L-serine (1-16:0, 2-18:1) [endoplasmic reticulum membrane] SLIME rxn | phosphatidyl-L-serine (1-16:0, 2-18:1) [endoplasmic reticulum membrane] -> 0.762 phosphatidyl-L-serine backbone [endoplasmic reticulum membrane] + 0.25642 C16:0 chain [cytoplasm] + 0.28246 C18:1 chain [cytoplasm] | several | - | - | -
phosphatidyl-L-serine transport, ER membrane-cytoplasm | phosphatidyl-L-serine backbone [endoplasmic reticulum membrane] -> phosphatidyl-L-serine backbone [cytoplasm] | several | - | - | -
phosphatidyl-L-serine transport, ER membrane-cytoplasm (reversible) | phosphatidyl-L-serine backbone [cytoplasm] -> phosphatidyl-L-serine backbone [endoplasmic reticulum membrane] | several | - | - | -
1-acyl-sn-glycerol-3-phosphate acyltransferase (1-16:0, 2-18:1), lipid particle | 0.714482 prot_M7XIE8 [cytoplasm] + oleoyl-CoA [lipid particle] + 1-acyl-sn-glycerol 3-phosphate (16:0) [lipid particle] -> coenzyme A [lipid particle] + phosphatidate (1-16:0, 2-18:1) [lipid particle] | several | - | RHTO_06718 | -
1-acyl-sn-glycerol-3-phosphate acyltransferase (1-16:0, 2-18:2), lipid particle | linoleoyl-CoA [lipid particle] + 4.83119 prot_M7X666 [cytoplasm] + 1-acyl-sn-glycerol 3-phosphate (16:0) [lipid particle] -> phosphatidate (1-16:0, 2-18:2) [lipid particle] + coenzyme A [lipid particle] | several | - | RHTO_05332 | -
phosphatidate (1-16:0, 2-18:2) transport, ER membrane-lipid particle (reversible) | phosphatidate (1-16:0, 2-18:2) [lipid particle] -> phosphatidate (1-16:0, 2-18:2) [endoplasmic reticulum membrane] | several | - | - | -
phosphatidate (1-16:0, 2-18:2) transport, ER membrane-lipid particle | phosphatidate (1-16:0, 2-18:2) [endoplasmic reticulum membrane] -> phosphatidate (1-16:0, 2-18:2) [lipid particle] | several | - | - | -
1-acyl-sn-glycerol-3-phosphate acyltransferase (1-16:0, 2-18:2), lipid particle | linoleoyl-CoA [lipid particle] + 0.576878 prot_M7XIE8 [cytoplasm] + 1-acyl-sn-glycerol 3-phosphate (16:0) [lipid particle] -> phosphatidate (1-16:0, 2-18:2) [lipid particle] + coenzyme A [lipid particle] | several | - | RHTO_06718 | -
1-acyl-sn-glycerol-3-phosphate acyltransferase (1-16:0, 2-18:3), lipid particle | linolenoyl-CoA [lipid particle] + 3.73422e-06 prot_M7X666 [cytoplasm] + 1-acyl-sn-glycerol 3-phosphate (16:0) [lipid particle] -> phosphatidate (1-16:0, 2-18:3) [lipid particle] + coenzyme A [lipid particle] | several | - | RHTO_05332 | -
1-acyl-sn-glycerol-3-phosphate acyltransferase (1-16:0, 2-18:3), lipid particle | linolenoyl-CoA [lipid particle] + 2.11117e-06 prot_M7XIE8 [cytoplasm] + 1-acyl-sn-glycerol 3-phosphate (16:0) [lipid particle] -> phosphatidate (1-16:0, 2-18:3) [lipid particle] + coenzyme A [lipid particle] | several | - | RHTO_06718 | -
glycerol-3-phosphate acyltransferase (18:0), lipid particle | 7.06118 prot_M7WNV7 [cytoplasm] + glycerol 3-phosphate [lipid particle] + stearoyl-CoA [lipid particle] -> coenzyme A [lipid particle] + 1-acyl-sn-glycerol 3-phosphate (18:0) [lipid particle] | several | - | RHTO_04314 | -
1-acyl-sn-glycerol-3-phosphate acyltransferase (1-18:0, 2-18:1), lipid particle | 6.86842 prot_M7X666 [cytoplasm] + oleoyl-CoA [lipid particle] + 1-acyl-sn-glycerol 3-phosphate (18:0) [lipid particle] -> coenzyme A [lipid particle] + phosphatidate (1-18:0, 2-18:1) [lipid particle] | several | - | RHTO_05332 | -
1-acyl-sn-glycerol-3-phosphate acyltransferase (1-18:0, 2-18:1), lipid particle | 0.714482 prot_M7XIE8 [cytoplasm] + oleoyl-CoA [lipid particle] + 1-acyl-sn-glycerol 3-phosphate (18:0) [lipid particle] -> coenzyme A [lipid particle] + phosphatidate (1-18:0, 2-18:1) [lipid particle] | several | - | RHTO_06718 | -
1-acyl-sn-glycerol-3-phosphate acyltransferase (1-18:0, 2-18:2), lipid particle | linoleoyl-CoA [lipid particle] + 4.83119 prot_M7X666 [cytoplasm] + 1-acyl-sn-glycerol 3-phosphate (18:0) [lipid particle] -> phosphatidate (1-18:0, 2-18:2) [lipid particle] + coenzyme A [lipid particle] | several | - | RHTO_05332 | -
1-acyl-sn-glycerol-3-phosphate acyltransferase (1-18:0, 2-18:2), lipid particle | linoleoyl-CoA [lipid particle] + 0.576878 prot_M7XIE8 [cytoplasm] + 1-acyl-sn-glycerol 3-phosphate (18:0) [lipid particle] -> phosphatidate (1-18:0, 2-18:2) [lipid particle] + coenzyme A [lipid particle] | several | - | RHTO_06718 | -
1-acyl-sn-glycerol-3-phosphate acyltransferase (1-18:0, 2-18:3), lipid particle | linolenoyl-CoA [lipid particle] + 3.73422e-06 prot_M7X666 [cytoplasm] + 1-acyl-sn-glycerol 3-phosphate (18:0) [lipid particle] -> phosphatidate (1-18:0, 2-18:3) [lipid particle] + coenzyme A [lipid particle] | several | - | RHTO_05332 | -
1-acyl-sn-glycerol-3-phosphate acyltransferase (1-18:0, 2-18:3), lipid particle | linolenoyl-CoA [lipid particle] + 2.11117e-06 prot_M7XIE8 [cytoplasm] + 1-acyl-sn-glycerol 3-phosphate (18:0) [lipid particle] -> phosphatidate (1-18:0, 2-18:3) [lipid particle] + coenzyme A [lipid particle] | several | - | RHTO_06718 | -
glycerol 3-phosphate transport, cytoplasm-lipid particle (reversible) | glycerol 3-phosphate [lipid particle] -> glycerol 3-phosphate [cytoplasm] | several | - | - | -
glycerol-3-phosphate acyltransferase (16:0), endoplasmic reticulum membrane | 3.21502 prot_M7WHZ8 [cytoplasm] + palmitoyl-CoA [endoplasmic reticulum membrane] + glycerol 3-phosphate [endoplasmic reticulum membrane] -> coenzyme A [endoplasmic reticulum membrane] + 1-acyl-sn-glycerol 3-phosphate (16:0) [endoplasmic reticulum membrane] | several | - | RHTO_03646 | -
1-acyl-sn-glycerol-3-phosphate acyltransferase (1-16:0, 2-18:1), endoplasmic reticulum membrane | 6.86842 prot_M7X666 [cytoplasm] + oleoyl-CoA [endoplasmic reticulum membrane] + 1-acyl-sn-glycerol 3-phosphate (16:0) [endoplasmic reticulum membrane] -> coenzyme A [endoplasmic reticulum membrane] + phosphatidate (1-16:0, 2-18:1) [endoplasmic reticulum membrane] | several | - | RHTO_05332 | -
1-acyl-sn-glycerol-3-phosphate acyltransferase (1-16:0, 2-18:1), endoplasmic reticulum membrane | 0.714482 prot_M7XIE8 [cytoplasm] + oleoyl-CoA [endoplasmic reticulum membrane] + 1-acyl-sn-glycerol 3-phosphate (16:0) [endoplasmic reticulum membrane] -> coenzyme A [endoplasmic reticulum membrane] + phosphatidate (1-16:0, 2-18:1) [endoplasmic reticulum membrane] | several | - | RHTO_06718 | -
1-acyl-sn-glycerol-3-phosphate acyltransferase (1-16:0, 2-18:2), endoplasmic reticulum membrane | linoleoyl-CoA [endoplasmic reticulum membrane] + 4.83119 prot_M7X666 [cytoplasm] + 1-acyl-sn-glycerol 3-phosphate (16:0) [endoplasmic reticulum membrane] -> phosphatidate (1-16:0, 2-18:2) [endoplasmic reticulum membrane] + coenzyme A [endoplasmic reticulum membrane] | several | - | RHTO_05332 | -
1-acyl-sn-glycerol-3-phosphate acyltransferase (1-16:0, 2-18:2), endoplasmic reticulum membrane | linoleoyl-CoA [endoplasmic reticulum membrane] + 0.576878 prot_M7XIE8 [cytoplasm] + 1-acyl-sn-glycerol 3-phosphate (16:0) [endoplasmic reticulum membrane] -> phosphatidate (1-16:0, 2-18:2) [endoplasmic reticulum membrane] + coenzyme A [endoplasmic reticulum membrane] | several | - | RHTO_06718 | -
1-acyl-sn-glycerol-3-phosphate acyltransferase (1-16:0, 2-18:3), endoplasmic reticulum membrane | linolenoyl-CoA [endoplasmic reticulum membrane] + 3.73422e-06 prot_M7X666 [cytoplasm] + 1-acyl-sn-glycerol 3-phosphate (16:0) [endoplasmic reticulum membrane] -> phosphatidate (1-16:0, 2-18:3) [endoplasmic reticulum membrane] + coenzyme A [endoplasmic reticulum membrane] | several | - | RHTO_05332 | -
1-acyl-sn-glycerol-3-phosphate acyltransferase (1-16:0, 2-18:3), endoplasmic reticulum membrane | linolenoyl-CoA [endoplasmic reticulum membrane] + 2.11117e-06 prot_M7XIE8 [cytoplasm] + 1-acyl-sn-glycerol 3-phosphate (16:0) [endoplasmic reticulum membrane] -> phosphatidate (1-16:0, 2-18:3) [endoplasmic reticulum membrane] + coenzyme A [endoplasmic reticulum membrane] | several | - | RHTO_06718 | -
1-acyl-sn-glycerol 3-phosphate (16:0) transport, ER membrane-vacuolar membrane | 1-acyl-sn-glycerol 3-phosphate (16:0) [endoplasmic reticulum membrane] -> 1-acyl-sn-glycerol 3-phosphate (16:0) [vacuolar membrane] | several | - | - | -
lysoPA phosphatase (16:0), vacuolar membrane | 0.497509 prot_M7XF47 [cytoplasm] + H2O [vacuolar membrane] + 1-acyl-sn-glycerol 3-phosphate (16:0) [vacuolar membrane] -> phosphate [vacuolar membrane] + 1-monoglyceride (16:0) [vacuolar membrane] | several | - | RHTO_05653 | -
1-acyl-sn-glycerol 3-phosphate (16:0) transport, ER membrane-vacuolar membrane (reversible) | 1-acyl-sn-glycerol 3-phosphate (16:0) [vacuolar membrane] -> 1-acyl-sn-glycerol 3-phosphate (16:0) [endoplasmic reticulum membrane] | several | - | - | -
glycerol-3-phosphate acyltransferase (18:0), endoplasmic reticulum membrane | 3.21502 prot_M7WHZ8 [cytoplasm] + stearoyl-CoA [endoplasmic reticulum membrane] + glycerol 3-phosphate [endoplasmic reticulum membrane] -> coenzyme A [endoplasmic reticulum membrane] + 1-acyl-sn-glycerol 3-phosphate (18:0) [endoplasmic reticulum membrane] | several | - | RHTO_03646 | -
1-acyl-sn-glycerol-3-phosphate acyltransferase (1-18:0, 2-18:1), endoplasmic reticulum membrane | 6.86842 prot_M7X666 [cytoplasm] + oleoyl-CoA [endoplasmic reticulum membrane] + 1-acyl-sn-glycerol 3-phosphate (18:0) [endoplasmic reticulum membrane] -> coenzyme A [endoplasmic reticulum membrane] + phosphatidate (1-18:0, 2-18:1) [endoplasmic reticulum membrane] | several | - | RHTO_05332 | -
1-acyl-sn-glycerol-3-phosphate acyltransferase (1-18:0, 2-18:1), endoplasmic reticulum membrane | 0.714482 prot_M7XIE8 [cytoplasm] + oleoyl-CoA [endoplasmic reticulum membrane] + 1-acyl-sn-glycerol 3-phosphate (18:0) [endoplasmic reticulum membrane] -> coenzyme A [endoplasmic reticulum membrane] + phosphatidate (1-18:0, 2-18:1) [endoplasmic reticulum membrane] | several | - | RHTO_06718 | -
1-acyl-sn-glycerol-3-phosphate acyltransferase (1-18:0, 2-18:2), endoplasmic reticulum membrane | linoleoyl-CoA [endoplasmic reticulum membrane] + 4.83119 prot_M7X666 [cytoplasm] + 1-acyl-sn-glycerol 3-phosphate (18:0) [endoplasmic reticulum membrane] -> phosphatidate (1-18:0, 2-18:2) [endoplasmic reticulum membrane] + coenzyme A [endoplasmic reticulum membrane] | several | - | RHTO_05332 | -
1-acyl-sn-glycerol-3-phosphate acyltransferase (1-18:0, 2-18:2), endoplasmic reticulum membrane | linoleoyl-CoA [endoplasmic reticulum membrane] + 0.576878 prot_M7XIE8 [cytoplasm] + 1-acyl-sn-glycerol 3-phosphate (18:0) [endoplasmic reticulum membrane] -> phosphatidate (1-18:0, 2-18:2) [endoplasmic reticulum membrane] + coenzyme A [endoplasmic reticulum membrane] | several | - | RHTO_06718 | -
1-acyl-sn-glycerol-3-phosphate acyltransferase (1-18:0, 2-18:3), endoplasmic reticulum membrane | linolenoyl-CoA [endoplasmic reticulum membrane] + 3.73422e-06 prot_M7X666 [cytoplasm] + 1-acyl-sn-glycerol 3-phosphate (18:0) [endoplasmic reticulum membrane] -> phosphatidate (1-18:0, 2-18:3) [endoplasmic reticulum membrane] + coenzyme A [endoplasmic reticulum membrane] | several | - | RHTO_05332 | -
1-acyl-sn-glycerol-3-phosphate acyltransferase (1-18:0, 2-18:3), endoplasmic reticulum membrane | linolenoyl-CoA [endoplasmic reticulum membrane] + 2.11117e-06 prot_M7XIE8 [cytoplasm] + 1-acyl-sn-glycerol 3-phosphate (18:0) [endoplasmic reticulum membrane] -> phosphatidate (1-18:0, 2-18:3) [endoplasmic reticulum membrane] + coenzyme A [endoplasmic reticulum membrane] | several | - | RHTO_06718 | -
1-acyl-sn-glycerol 3-phosphate (18:0) transport, ER membrane-vacuolar membrane | 1-acyl-sn-glycerol 3-phosphate (18:0) [endoplasmic reticulum membrane] -> 1-acyl-sn-glycerol 3-phosphate (18:0) [vacuolar membrane] | several | - | - | -
lysoPA phosphatase (18:0), vacuolar membrane | 0.497509 prot_M7XF47 [cytoplasm] + H2O [vacuolar membrane] + 1-acyl-sn-glycerol 3-phosphate (18:0) [vacuolar membrane] -> phosphate [vacuolar membrane] + 1-monoglyceride (18:0) [vacuolar membrane] | several | - | RHTO_05653 | -
1-acyl-sn-glycerol 3-phosphate (18:0) transport, ER membrane-vacuolar membrane (reversible) | 1-acyl-sn-glycerol 3-phosphate (18:0) [vacuolar membrane] -> 1-acyl-sn-glycerol 3-phosphate (18:0) [endoplasmic reticulum membrane] | several | - | - | -
phosphatidylglycerol (1-16:0, 2-18:1) [mitochondrial membrane] SLIME rxn | phosphatidylglycerol (1-16:0, 2-18:1) [mitochondrial membrane] -> 0.749 phosphatidylglycerol backbone [mitochondrial membrane] + 0.25642 C16:0 chain [cytoplasm] + 0.28246 C18:1 chain [cytoplasm] | several | - | - | -
phosphatidylglycerol (1-18:0, 2-18:3) [mitochondrial membrane] SLIME rxn | phosphatidylglycerol (1-18:0, 2-18:3) [mitochondrial membrane] -> 0.27843 C18:3 chain [cytoplasm] + 0.77303 phosphatidylglycerol backbone [mitochondrial membrane] + 0.28448 C18:0 chain [cytoplasm] | several | - | - | -
PC phospholipase D (1-18:0, 2-18:2), cell envelope | phosphatidylcholine (1-18:0, 2-18:2) [cell envelope] + 0.360377 prot_M7WKV3 [cytoplasm] + H2O [cell envelope] -> phosphatidate (1-18:0, 2-18:2) [cell envelope] + choline [cell envelope] + H+ [cell envelope] | several | - | RHTO_05769 | -
phosphatidylcholine (1-18:0, 2-18:2) transport, ER membrane-cell envelope (reversible) | phosphatidylcholine (1-18:0, 2-18:2) [cell envelope] -> phosphatidylcholine (1-18:0, 2-18:2) [endoplasmic reticulum membrane] | several | - | - | -
phosphatidylcholine (1-18:0, 2-18:2) transport, ER membrane-lipid particle | phosphatidylcholine (1-18:0, 2-18:2) [endoplasmic reticulum membrane] -> phosphatidylcholine (1-18:0, 2-18:2) [lipid particle] | several | - | - | -
phosphatidylcholine (1-18:0, 2-18:2) transport, ER membrane-lipid particle (reversible) | phosphatidylcholine (1-18:0, 2-18:2) [lipid particle] -> phosphatidylcholine (1-18:0, 2-18:2) [endoplasmic reticulum membrane] | several | - | - | -
phosphatidylcholine (1-18:0, 2-18:2) transport, ER membrane-mitochondrial membrane | phosphatidylcholine (1-18:0, 2-18:2) [endoplasmic reticulum membrane] -> phosphatidylcholine (1-18:0, 2-18:2) [mitochondrial membrane] | several | - | - | -
phosphatidylcholine (1-18:0, 2-18:2) transport, ER membrane-mitochondrial membrane (reversible) | phosphatidylcholine (1-18:0, 2-18:2) [mitochondrial membrane] -> phosphatidylcholine (1-18:0, 2-18:2) [endoplasmic reticulum membrane] | several | - | - | -
phosphatidylcholine (1-18:0, 2-18:2) [endoplasmic reticulum membrane] SLIME rxn | phosphatidylcholine (1-18:0, 2-18:2) [endoplasmic reticulum membrane] -> 0.28044 C18:2 chain [cytoplasm] + 0.77011 phosphatidylcholine backbone [cytoplasm] + 0.28448 C18:0 chain [cytoplasm] | several | - | - | -
phosphatidylethanolamine (1-18:0, 2-18:2) transport, ER membrane-cell envelope | phosphatidylethanolamine (1-18:0, 2-18:2) [endoplasmic reticulum membrane] -> phosphatidylethanolamine (1-18:0, 2-18:2) [cell envelope] | several | - | - | -
PE phospholipase B (1-18:0, 2-18:2), cell envelope | phosphatidylethanolamine (1-18:0, 2-18:2) [cell envelope] + 0.0099225 prot_M7X2Q1 [cytoplasm] + H2O [cell envelope] -> linoleate [cell envelope] + H+ [cell envelope] + 1-acylglycerophosphoethanolamine (18:0) [cell envelope] | several | - | RHTO_04785 | -
phosphatidylethanolamine (1-18:0, 2-18:2) transport, ER membrane-cell envelope (reversible) | phosphatidylethanolamine (1-18:0, 2-18:2) [cell envelope] -> phosphatidylethanolamine (1-18:0, 2-18:2) [endoplasmic reticulum membrane] | several | - | - | -
phosphatidylethanolamine (1-18:0, 2-18:2) transport, ER membrane-lipid particle | phosphatidylethanolamine (1-18:0, 2-18:2) [endoplasmic reticulum membrane] -> phosphatidylethanolamine (1-18:0, 2-18:2) [lipid particle] | several | - | - | -
phosphatidylethanolamine (1-18:0, 2-18:2) transport, ER membrane-mitochondrial membrane | phosphatidylethanolamine (1-18:0, 2-18:2) [endoplasmic reticulum membrane] -> phosphatidylethanolamine (1-18:0, 2-18:2) [mitochondrial membrane] | several | - | - | -
phosphatidylethanolamine (1-18:0, 2-18:2) transport, ER membrane-mitochondrial membrane (reversible) | phosphatidylethanolamine (1-18:0, 2-18:2) [mitochondrial membrane] -> phosphatidylethanolamine (1-18:0, 2-18:2) [endoplasmic reticulum membrane] | several | - | - | -
phosphatidylethanolamine (1-18:0, 2-18:2) transport, ER membrane-vacuolar membrane | phosphatidylethanolamine (1-18:0, 2-18:2) [endoplasmic reticulum membrane] -> phosphatidylethanolamine (1-18:0, 2-18:2) [vacuolar membrane] | several | - | - | -
phosphatidylethanolamine (1-18:0, 2-18:2) transport, ER membrane-vacuolar membrane (reversible) | phosphatidylethanolamine (1-18:0, 2-18:2) [vacuolar membrane] -> phosphatidylethanolamine (1-18:0, 2-18:2) [endoplasmic reticulum membrane] | several | - | - | -
phosphatidylethanolamine (1-18:0, 2-18:2) [endoplasmic reticulum membrane] SLIME rxn | phosphatidylethanolamine (1-18:0, 2-18:2) [endoplasmic reticulum membrane] -> 0.28044 C18:2 chain [cytoplasm] + 0.74403 phosphatidylethanolamine backbone [cytoplasm] + 0.28448 C18:0 chain [cytoplasm] | several | - | - | -
PE methyltransferase (1-18:0, 2-18:1), endoplasmic reticulum membrane | 0.0306568 prot_M7WQ32 [cytoplasm] + S-adenosyl-L-methionine [endoplasmic reticulum membrane] + phosphatidylethanolamine (1-18:0, 2-18:1) [endoplasmic reticulum membrane] -> H+ [endoplasmic reticulum membrane] + S-adenosyl-L-homocysteine [endoplasmic reticulum membrane] + phosphatidyl-N-methylethanolamine (1-18:0, 2-18:1) [endoplasmic reticulum membrane] | several | - | RHTO_03783 | -
phosphatidyl-N-methylethanolamine methyltransferase (1-18:0, 2-18:1), endoplasmic reticulum membrane | 0.0306568 prot_M7WQ32 [cytoplasm] + S-adenosyl-L-methionine [endoplasmic reticulum membrane] + phosphatidyl-N-methylethanolamine (1-18:0, 2-18:1) [endoplasmic reticulum membrane] -> H+ [endoplasmic reticulum membrane] + S-adenosyl-L-homocysteine [endoplasmic reticulum membrane] + phosphatidyl-N,N-dimethylethanolamine (1-18:0, 2-18:1) [endoplasmic reticulum membrane] | several | - | RHTO_03783 | -
phosphatidyl-N,N-dimethylethanolamine methyltransferase (1-18:0, 2-18:1), endoplasmic reticulum membrane | 0.0306568 prot_M7WQ32 [cytoplasm] + S-adenosyl-L-methionine [endoplasmic reticulum membrane] + phosphatidyl-N,N-dimethylethanolamine (1-18:0, 2-18:1) [endoplasmic reticulum membrane] -> H+ [endoplasmic reticulum membrane] + S-adenosyl-L-homocysteine [endoplasmic reticulum membrane] + phosphatidylcholine (1-18:0, 2-18:1) [endoplasmic reticulum membrane] | several | - | RHTO_03783 | -
PC phospholipase B (1-18:0, 2-18:1), endoplasmic reticulum membrane | 0.0259913 prot_M7WP06 [cytoplasm] + H2O [endoplasmic reticulum membrane] + phosphatidylcholine (1-18:0, 2-18:1) [endoplasmic reticulum membrane] -> H+ [endoplasmic reticulum membrane] + oleate [endoplasmic reticulum membrane] + 1-acylglycerophosphocholine (18:0) [endoplasmic reticulum membrane] | several | - | RHTO_01001 | -
phosphatidylcholine (1-18:0, 2-18:1) [endoplasmic reticulum membrane] SLIME rxn | phosphatidylcholine (1-18:0, 2-18:1) [endoplasmic reticulum membrane] -> 0.77213 phosphatidylcholine backbone [cytoplasm] + 0.28448 C18:0 chain [cytoplasm] + 0.28246 C18:1 chain [cytoplasm] | several | - | - | -
phosphatidylethanolamine (1-18:0, 2-18:1) transport, ER membrane-mitochondrial membrane | phosphatidylethanolamine (1-18:0, 2-18:1) [endoplasmic reticulum membrane] -> phosphatidylethanolamine (1-18:0, 2-18:1) [mitochondrial membrane] | several | - | - | -
phosphatidylethanolamine (1-18:0, 2-18:1) transport, ER membrane-mitochondrial membrane (reversible) | phosphatidylethanolamine (1-18:0, 2-18:1) [mitochondrial membrane] -> phosphatidylethanolamine (1-18:0, 2-18:1) [endoplasmic reticulum membrane] | several | - | - | -
phosphatidylethanolamine (1-18:0, 2-18:1) transport, ER membrane-vacuolar membrane | phosphatidylethanolamine (1-18:0, 2-18:1) [endoplasmic reticulum membrane] -> phosphatidylethanolamine (1-18:0, 2-18:1) [vacuolar membrane] | several | - | - | -
phosphatidylethanolamine (1-18:0, 2-18:1) transport, ER membrane-vacuolar membrane (reversible) | phosphatidylethanolamine (1-18:0, 2-18:1) [vacuolar membrane] -> phosphatidylethanolamine (1-18:0, 2-18:1) [endoplasmic reticulum membrane] | several | - | - | -
phosphatidylethanolamine (1-18:0, 2-18:1) [endoplasmic reticulum membrane] SLIME rxn | phosphatidylethanolamine (1-18:0, 2-18:1) [endoplasmic reticulum membrane] -> 0.74605 phosphatidylethanolamine backbone [cytoplasm] + 0.28448 C18:0 chain [cytoplasm] + 0.28246 C18:1 chain [cytoplasm] | several | - | - | -
PI synthase (1-18:0, 2-18:1), endoplasmic reticulum membrane | 0.55369 prot_M7X4H7 [cytoplasm] + CDP-diacylglycerol (1-18:0, 2-18:1) [endoplasmic reticulum membrane] + myo-inositol [endoplasmic reticulum membrane] -> H+ [endoplasmic reticulum membrane] + CMP [endoplasmic reticulum membrane] + 1-phosphatidyl-1D-myo-inositol (1-18:0, 2-18:1) [endoplasmic reticulum membrane] | several | - | RHTO_02741 | -
1-phosphatidyl-1D-myo-inositol (1-18:0, 2-18:1) transport, ER membrane-Golgi membrane | 1-phosphatidyl-1D-myo-inositol (1-18:0, 2-18:1) [endoplasmic reticulum membrane] -> 1-phosphatidyl-1D-myo-inositol (1-18:0, 2-18:1) [Golgi membrane] | several | - | - | -
phosphatidylinositol 4-kinase (1-18:0, 2-18:1), Golgi membrane | 13.5591 prot_M7WHH3 [cytoplasm] + 2.20608 prot_M7WW46 [cytoplasm] + ATP [Golgi membrane] + 1-phosphatidyl-1D-myo-inositol (1-18:0, 2-18:1) [Golgi membrane] -> H+ [Golgi membrane] + ADP [Golgi membrane] + 1-phosphatidyl-1D-myo-inositol 4-phosphate (1-18:0, 2-18:1) [Golgi membrane] | several | - | RHTO_04987 and RHTO_03971 | -
PI 4-P phosphatase (1-18:0, 2-18:1), Golgi membrane | 1.06128 prot_M7X3K9 [cytoplasm] + H2O [Golgi membrane] + 1-phosphatidyl-1D-myo-inositol 4-phosphate (1-18:0, 2-18:1) [Golgi membrane] -> phosphate [Golgi membrane] + 1-phosphatidyl-1D-myo-inositol (1-18:0, 2-18:1) [Golgi membrane] | several | - | RHTO_06596 | -
IPC synthase (PI (1-18:0, 2-18:1) ceramide-1 (C24)) | 0.706979 prot_M7X1L0 [cytoplasm] + 0.574519 prot_M7XM72 [cytoplasm] + ceramide-1 (C24) [Golgi] + 1-phosphatidyl-1D-myo-inositol (1-18:0, 2-18:1) [Golgi membrane] -> inositol-P-ceramide A (C24) [Golgi] + diglyceride (1-18:0, 2-18:1) [Golgi membrane] | several | - | RHTO_02119 and RHTO_06200 | -
IPC synthase (PI (1-18:0, 2-18:1) ceramide-1 (C26)) | 2.84334 prot_M7X1L0 [cytoplasm] + 2.31061 prot_M7XM72 [cytoplasm] + ceramide-1 (C26) [Golgi] + 1-phosphatidyl-1D-myo-inositol (1-18:0, 2-18:1) [Golgi membrane] -> inositol-P-ceramide A (C26) [Golgi] + diglyceride (1-18:0, 2-18:1) [Golgi membrane] | several | - | RHTO_02119 and RHTO_06200 | -
IPC transport | inositol-P-ceramide A (C26) [Golgi] -> inositol-P-ceramide A (C26) [endoplasmic reticulum] | several | - | - | -
IPC transport (reversible) | inositol-P-ceramide A (C26) [endoplasmic reticulum] -> inositol-P-ceramide A (C26) [Golgi] | several | - | - | -
1-phosphatidyl-1D-myo-inositol (1-18:0, 2-18:1) transport, ER membrane-Golgi membrane (reversible) | 1-phosphatidyl-1D-myo-inositol (1-18:0, 2-18:1) [Golgi membrane] -> 1-phosphatidyl-1D-myo-inositol (1-18:0, 2-18:1) [endoplasmic reticulum membrane] | several | - | - | -
1-phosphatidyl-1D-myo-inositol (1-18:0, 2-18:1) transport, ER membrane-vacuolar membrane | 1-phosphatidyl-1D-myo-inositol (1-18:0, 2-18:1) [endoplasmic reticulum membrane] -> 1-phosphatidyl-1D-myo-inositol (1-18:0, 2-18:1) [vacuolar membrane] | several | - | - | -
phosphatidylinositol 4-kinase (1-18:0, 2-18:1), vacuolar membrane | 9.8197 prot_M7XAF7 [cytoplasm] + ATP [vacuolar membrane] + 1-phosphatidyl-1D-myo-inositol (1-18:0, 2-18:1) [vacuolar membrane] -> H+ [vacuolar membrane] + ADP [vacuolar membrane] + 1-phosphatidyl-1D-myo-inositol 4-phosphate (1-18:0, 2-18:1) [vacuolar membrane] | several | - | RHTO_02338 | -
phosphatidylinositol 3-kinase (1-18:0, 2-18:1), vacuolar membrane | 176821 prot_M7WT20 [cytoplasm] + 321444 prot_M7Y005 [cytoplasm] + ATP [vacuolar membrane] + 1-phosphatidyl-1D-myo-inositol (1-18:0, 2-18:1) [vacuolar membrane] -> H+ [vacuolar membrane] + ADP [vacuolar membrane] + 1-phosphatidyl-1D-myo-inositol 3-phosphate (1-18:0, 2-18:1) [vacuolar membrane] | several | - | RHTO_00351 and RHTO_02082 | -
PI 3-P 5-kinase (1-18:0, 2-18:1), vacuolar membrane | 0.000952281 prot_M7WIF9 [cytoplasm] + ATP [vacuolar membrane] + 1-phosphatidyl-1D-myo-inositol 3-phosphate (1-18:0, 2-18:1) [vacuolar membrane] -> H+ [vacuolar membrane] + ADP [vacuolar membrane] + 1-phosphatidyl-1D-myo-inositol 3,5-bisphosphate (1-18:0, 2-18:1) [vacuolar membrane] | several | - | RHTO_03528 | -
PI 3,5-P2 phosphatase (1-18:0, 2-18:1), vacuolar membrane | 3.1697 prot_M7X4J7 [cytoplasm] + H2O [vacuolar membrane] + 1-phosphatidyl-1D-myo-inositol 3,5-bisphosphate (1-18:0, 2-18:1) [vacuolar membrane] -> phosphate [vacuolar membrane] + 1-phosphatidyl-1D-myo-inositol 3-phosphate (1-18:0, 2-18:1) [vacuolar membrane] | several | - | RHTO_02964 | -
1-phosphatidyl-1D-myo-inositol 3-phosphate (1-18:0, 2-18:1) transport, vacuolar membrane-Golgi membrane | 1-phosphatidyl-1D-myo-inositol 3-phosphate (1-18:0, 2-18:1) [vacuolar membrane] -> 1-phosphatidyl-1D-myo-inositol 3-phosphate (1-18:0, 2-18:1) [Golgi membrane] | several | - | - | -
PI 3-P phosphatase (1-18:0, 2-18:1), Golgi membrane | 3.1697 prot_M7X4J7 [cytoplasm] + H2O [Golgi membrane] + 1-phosphatidyl-1D-myo-inositol 3-phosphate (1-18:0, 2-18:1) [Golgi membrane] -> phosphate [Golgi membrane] + 1-phosphatidyl-1D-myo-inositol (1-18:0, 2-18:1) [Golgi membrane] | several | - | RHTO_02964 | -
1-phosphatidyl-1D-myo-inositol 3-phosphate (1-18:0, 2-18:1) transport, vacuolar membrane-Golgi membrane (reversible) | 1-phosphatidyl-1D-myo-inositol 3-phosphate (1-18:0, 2-18:1) [Golgi membrane] -> 1-phosphatidyl-1D-myo-inositol 3-phosphate (1-18:0, 2-18:1) [vacuolar membrane] | several | - | - | -
1-phosphatidyl-1D-myo-inositol 3-phosphate (1-18:0, 2-18:1) transport, vacuolar membrane-endoplasmic reticulum membrane | 1-phosphatidyl-1D-myo-inositol 3-phosphate (1-18:0, 2-18:1) [vacuolar membrane] -> 1-phosphatidyl-1D-myo-inositol 3-phosphate (1-18:0, 2-18:1) [endoplasmic reticulum membrane] | several | - | - | -
1-phosphatidyl-1D-myo-inositol 3-phosphate (1-18:0, 2-18:1) transport, vacuolar membrane-endoplasmic reticulum membrane (reversible) | 1-phosphatidyl-1D-myo-inositol 3-phosphate (1-18:0, 2-18:1) [endoplasmic reticulum membrane] -> 1-phosphatidyl-1D-myo-inositol 3-phosphate (1-18:0, 2-18:1) [vacuolar membrane] | several | - | - | -
1-phosphatidyl-1D-myo-inositol 3,5-bisphosphate (1-18:0, 2-18:1) transport, vacuolar membrane-cytoplasm | 1-phosphatidyl-1D-myo-inositol 3,5-bisphosphate (1-18:0, 2-18:1) [vacuolar membrane] -> 1-phosphatidyl-1D-myo-inositol 3,5-bisphosphate (1-18:0, 2-18:1) [cytoplasm] | several | - | - | -
1-phosphatidyl-1D-myo-inositol 3,5-bisphosphate (1-18:0, 2-18:1) transport, vacuolar membrane-cytoplasm (reversible) | 1-phosphatidyl-1D-myo-inositol 3,5-bisphosphate (1-18:0, 2-18:1) [cytoplasm] -> 1-phosphatidyl-1D-myo-inositol 3,5-bisphosphate (1-18:0, 2-18:1) [vacuolar membrane] | several | - | - | -
1-phosphatidyl-1D-myo-inositol 3,5-bisphosphate (1-18:0, 2-18:1) transport, vacuolar membrane-cell envelope | 1-phosphatidyl-1D-myo-inositol 3,5-bisphosphate (1-18:0, 2-18:1) [vacuolar membrane] -> 1-phosphatidyl-1D-myo-inositol 3,5-bisphosphate (1-18:0, 2-18:1) [cell envelope] | several | - | - | -
PI 3,5-P2 phosphatase (1-18:0, 2-18:1), cell envelope | 3.1697 prot_M7X4J7 [cytoplasm] + H2O [cell envelope] + 1-phosphatidyl-1D-myo-inositol 3,5-bisphosphate (1-18:0, 2-18:1) [cell envelope] -> phosphate [cell envelope] + 1-phosphatidyl-1D-myo-inositol 3-phosphate (1-18:0, 2-18:1) [cell envelope] | several | - | RHTO_02964 | -
PI 3-P phosphatase (1-18:0, 2-18:1), cell envelope | 3.1697 prot_M7X4J7 [cytoplasm] + H2O [cell envelope] + 1-phosphatidyl-1D-myo-inositol 3-phosphate (1-18:0, 2-18:1) [cell envelope] -> 1-phosphatidyl-1D-myo-inositol (1-18:0, 2-18:1) [cell envelope] + phosphate [cell envelope] | several | - | RHTO_02964 | -
phosphatidylinositol 4-kinase (1-18:0, 2-18:1), cell envelope | 9.8197 prot_M7XAF7 [cytoplasm] + ATP [cell envelope] + 1-phosphatidyl-1D-myo-inositol (1-18:0, 2-18:1) [cell envelope] -> H+ [cell envelope] + ADP [cell envelope] + 1-phosphatidyl-1D-myo-inositol 4-phosphate (1-18:0, 2-18:1) [cell envelope] | several | - | RHTO_02338 | -
PI 4-P 5-kinase (1-18:0, 2-18:1), cell envelope | 1.61914 prot_M7WPA3 [cytoplasm] + ATP [cell envelope] + 1-phosphatidyl-1D-myo-inositol 4-phosphate (1-18:0, 2-18:1) [cell envelope] -> H+ [cell envelope] + ADP [cell envelope] + 1-phosphatidyl-1D-myo-inositol 4,5-bisphosphate (1-18:0, 2-18:1) [cell envelope] | several | - | RHTO_00646 | -
PI 4,5-P2 phosphatase (1-18:0, 2-18:1), cell envelope | 3.1697 prot_M7X4J7 [cytoplasm] + 1-phosphatidyl-1D-myo-inositol 4,5-bisphosphate (1-18:0, 2-18:1) [cell envelope] + H2O [cell envelope] -> 1-phosphatidyl-1D-myo-inositol 4-phosphate (1-18:0, 2-18:1) [cell envelope] + phosphate [cell envelope] | several | - | RHTO_02964 | -
PI 4-P phosphatase (1-18:0, 2-18:1), cell envelope | 3.1697 prot_M7X4J7 [cytoplasm] + 1-phosphatidyl-1D-myo-inositol 4-phosphate (1-18:0, 2-18:1) [cell envelope] + H2O [cell envelope] -> 1-phosphatidyl-1D-myo-inositol (1-18:0, 2-18:1) [cell envelope] + phosphate [cell envelope] | several | - | RHTO_02964 | -
phosphatidylinositol 4-kinase (1-18:0, 2-18:1), cell envelope | 21.1475 prot_M7XXQ5 [cytoplasm] + ATP [cell envelope] + 1-phosphatidyl-1D-myo-inositol (1-18:0, 2-18:1) [cell envelope] -> H+ [cell envelope] + ADP [cell envelope] + 1-phosphatidyl-1D-myo-inositol 4-phosphate (1-18:0, 2-18:1) [cell envelope] | several | - | RHTO_02780 | -
1-phosphatidyl-1D-myo-inositol 4-phosphate (1-18:0, 2-18:1) transport, cell envelope-cytoplasm | 1-phosphatidyl-1D-myo-inositol 4-phosphate (1-18:0, 2-18:1) [cell envelope] -> 1-phosphatidyl-1D-myo-inositol 4-phosphate (1-18:0, 2-18:1) [cytoplasm] | several | - | - | -
1-phosphatidyl-1D-myo-inositol 4-phosphate (1-18:0, 2-18:1) transport, cell envelope-cytoplasm (reversible) | 1-phosphatidyl-1D-myo-inositol 4-phosphate (1-18:0, 2-18:1) [cytoplasm] -> 1-phosphatidyl-1D-myo-inositol 4-phosphate (1-18:0, 2-18:1) [cell envelope] | several | - | - | -
1-phosphatidyl-1D-myo-inositol 4-phosphate (1-18:0, 2-18:1) transport, cell envelope-endoplasmic reticulum membrane | 1-phosphatidyl-1D-myo-inositol 4-phosphate (1-18:0, 2-18:1) [cell envelope] -> 1-phosphatidyl-1D-myo-inositol 4-phosphate (1-18:0, 2-18:1) [endoplasmic reticulum membrane] | several | - | - | -
PI 4-P phosphatase (1-18:0, 2-18:1), endoplasmic reticulum membrane | 3.1697 prot_M7X4J7 [cytoplasm] + H2O [endoplasmic reticulum membrane] + 1-phosphatidyl-1D-myo-inositol 4-phosphate (1-18:0, 2-18:1) [endoplasmic reticulum membrane] -> phosphate [endoplasmic reticulum membrane] + 1-phosphatidyl-1D-myo-inositol (1-18:0, 2-18:1) [endoplasmic reticulum membrane] | several | - | RHTO_02964 | -
1-phosphatidyl-1D-myo-inositol (1-18:0, 2-18:1) transport, ER membrane-cell envelope | 1-phosphatidyl-1D-myo-inositol (1-18:0, 2-18:1) [endoplasmic reticulum membrane] -> 1-phosphatidyl-1D-myo-inositol (1-18:0, 2-18:1) [cell envelope] | several | - | - | -
phosphatidylinositol 4-kinase (1-18:0, 2-18:1), cell envelope | 13.5591 prot_M7WHH3 [cytoplasm] + ATP [cell envelope] + 1-phosphatidyl-1D-myo-inositol (1-18:0, 2-18:1) [cell envelope] -> H+ [cell envelope] + ADP [cell envelope] + 1-phosphatidyl-1D-myo-inositol 4-phosphate (1-18:0, 2-18:1) [cell envelope] | several | - | RHTO_03971 | -
PI phospholipase B (1-18:0, 2-18:1), cell envelope | 0.0099225 prot_M7X2Q1 [cytoplasm] + 1-phosphatidyl-1D-myo-inositol (1-18:0, 2-18:1) [cell envelope] + H2O [cell envelope] -> H+ [cell envelope] + oleate [cell envelope] + 1-acylglycerophosphoinositol (18:0) [cell envelope] | several | - | RHTO_04785 | -